Pyruvate metabolism in Waddlia chondrophila WSU 86-1044
Subsystem of KBase model GCF_000092785.1, a genome-scale metabolic model of Waddlia chondrophila WSU 86-1044. It holds 3 reactions and 3 genes.
The model file names no subsystems; reactions are grouped by the subsystem or pathway that their identifiers have in BiGG, VMH, KEGG or MetaCyc, so a group may be only a fragment of its pathway.

1. Acetyl phosphate phosphohydrolase (rxn00227_c0), EC 3.6.1.7
   H2O + Acetylphosphate → Phosphate + Acetate + H+  (cytosol)
   Genes: WCW_RS09440
   KEGG R00317

2. (R)-S-Lactoylglutathione hydrolase (rxn01274_c0), EC 3.1.2.6
   H2O + (R)-S-Lactoylglutathione → GSH + H+ + D-Lactate  (cytosol)
   Genes: WCW_RS08930
   KEGG R01736

3. acetyl-CoA:glyoxylate C-acetyltransferase (thioester-hydrolysing, carboxymethyl-forming) (rxn00330_c0), EC 2.3.3.9, 4.1.3.2
   H2O + Acetyl-CoA + Glyoxalate → CoA + H+ + L-Malate  (cytosol)
   Genes: WCW_RS03465
   KEGG R00472